Lysine metabolism in Escherichia coli O111 H8 str CVM9602
Subsystem of AGORA2 Escherichia coli O111 H8 str CVM9602, a genome-scale metabolic model of Escherichia coli O111 H8 str CVM9602, version 2.01. It holds 15 reactions and 10 genes.

reaction | equation | compartment | EC | gene rule | PMID
4-hydroxy-tetrahydrodipicolinate synthase | L-Aspartate 4-semialdehyde + Pyruvate ⇌ 4-hydroxy-tetrahydrodipicolinate + Water + proton | cytosol | - | 1165942.3.345.peg | -
4-hydroxy-tetrahydrodipicolinate reductase | 4-hydroxy-tetrahydrodipicolinate + proton + Nicotinamide adenine dinucleotide - reduced ⇌ Water + Nicotinamide adenine dinucleotide + 2,3,4,5-Tetrahydrodipicolinate | cytosol | - | 1165942.3.94.peg | -
tetrahydrodipicolinate succinylase | Water + Succinyl-CoA + 2,3,4,5-Tetrahydrodipicolinate → Coenzyme A + N-Succinyl-2-L-amino-6-oxoheptanedioate | cytosol | 2.3.1.117 | 1165942.3.235.peg | -
succinyldiaminopimelate transaminase | 2-Oxoglutarate + N-Succinyl-LL-2,6-diaminoheptanedioate ⇌ L-glutamate + N-Succinyl-2-L-amino-6-oxoheptanedioate | cytosol | 2.6.1.17 | 1165942.3.3205_8.peg | -
5-aminopentanoate:2-oxoglutarate aminotransferase | 5-Aminopentanoate + 2-Oxoglutarate ⇌ L-glutamate + 5-Oxopentanoate | cytosol | 2.6.1.48 | - | -
glutarate-semialdehyde:NAD+ oxidoreductase | Water + Nicotinamide adenine dinucleotide + 5-Oxopentanoate ⇌ Glutarate + 2 proton + Nicotinamide adenine dinucleotide - reduced | cytosol | 1.2.1.20 | - | -
glutaryl-CoA synthetase | ATP + Coenzyme A + Glutarate → ADP + glutaryl-CoA(5-) + hydrogenphosphate | cytosol | 6.2.1.6 | - | -
N-acetyl-L,L-diaminopimelate deacetylase | Water + N6-Acetyl-LL-2,6-diaminoheptanedioate ⇌ LL-2,6-Diaminoheptanedioate + Acetate | cytosol | 3.5.1.47 | 1165942.3.1420_17.peg | -
diaminopimelate epimerase | LL-2,6-Diaminoheptanedioate ⇌ meso-2,6-Diaminoheptanedioate | cytosol | 5.1.1.7 | BC49_RS17970 | -
diaminopimelate decarboxylase | meso-2,6-Diaminoheptanedioate + proton → Carbon dioxide + L-lysine | cytosol | 4.1.1.20 | 1165942.3.2550_21.peg | -
Lysine 2,3-aminomutase (EC 5.4.3.2) | L-lysine ⇌ (3S)-3,6-Diaminohexanoate | cytosol | 5.4.3.2 | BC49_RS14760 | -
lysine decarboxylase | proton + L-lysine → 1,5-Diaminopentane + Carbon dioxide | cytosol | 4.1.1.18 | BC49_RS23595 | -
Cadaverine aminotranferase | 1,5-Diaminopentane + 2-Oxoglutarate → L-glutamate + Water + proton + Piperideine | cytosol | - | - | -
Piperideine dehydrogenase | 2 Water + Nicotinamide adenine dinucleotide + Piperideine → 5-Aminopentanoate + proton + Nicotinamide adenine dinucleotide - reduced | cytosol | 1.5.1 | - | -
succinyl-diaminopimelate desuccinylase | Water + N-Succinyl-LL-2,6-diaminoheptanedioate → LL-2,6-Diaminoheptanedioate + Succinate | cytosol | 3.5.1.18 | 1165942.3.336.peg | -